Cardiolipin Biosynthesis CL(i-12:0/16:0/a-21:0/a-21:0) (SMP0686135)

Organism: Rattus norvegicus
Category: Metabolite Pathway / Metabolic
Propagated by homology from SMP0235283

Summary:
Cardiolipin (CL) is an important component of the inner mitochondrial membrane where it constitutes about 20% of the total lipid composition. It is essential for the optimal function of numerous enzymes that are involved in mitochondrial energy metabolism (Wikipedia). Cardiolipin biosynthesis occurs mainly in the mitochondria, but there also exists an alternative synthesis route for CDP-diacylglycerol that takes place in the endoplasmic reticulum. This second route may supplement this pathway. All membrane-localized enzymes are coloured dark green in the image. First, dihydroxyacetone phosphate (or glycerone phosphate) from glycolysis is used by the cytosolic enzyme glycerol-3-phosphate dehydrogenase [NAD(+)] to synthesize sn-glycerol 3-phosphate. Second, the mitochondrial outer membrane enzyme glycerol-3-phosphate acyltransferase esterifies an acyl-group to the sn-1 position of sn-glycerol 3-phosphate to form 1-acyl-sn-glycerol 3-phosphate (lysophosphatidic acid or LPA). Third, the enzyme 1-acyl-sn-glycerol-3-phosphate acyltransferase converts LPA into phosphatidic acid (PA or 1,2-diacyl-sn-glycerol 3-phosphate) by esterifying an acyl-group to the sn-2 position of the glycerol backbone. PA is then transferred to the inner mitochondrial membrane to continue cardiolipin synthesis. Fourth, magnesium-dependent phosphatidate cytidylyltransferase catalyzes the conversion of PA into CDP-diacylglycerol. Fifth, CDP-diacylglycerol--glycerol-3-phosphate 3-phosphatidyltransferase synthesizes phosphatidylglycerophosphate (PGP). Sixth, phosphatidylglycerophosphatase and protein-tyrosine phosphatase dephosphorylates PGP to form phosphatidylglycerol (PG). Last, cardiolipin synthase catalyzes the synthesis of cardiolipin by transferring a phosphatidyl group from a second CDP-diacylglycerol to PG. It requires a divalent metal cation cofactor.

References:
PMID 15057822, PMID 22673903, PMID 15489334, PMID 15632090